A KEGG organism pathway
Organism: Geminocystis sp. NIES-3709 (Prokaryotes > Bacteria > Cyanobacteriota > Geminocystis) (part 1 of 6)
Genes are placed on KEGG's reference pathway by orthology. The organism may not use every step.

Reaction sequence 1:
Step 1: Acetyl-[acyl-carrier protein] + Malonyl-[acyl-carrier protein] <=> Acetoacetyl-[acp]. Acetyl-[acyl-carrier protein] + Malonyl-[acyl-carrier protein] <=> Acetoacetyl-[acp] + CO2 + Acyl-carrier protein (R04355, EC 2.3.1.179). Catalysed by 3-oxoacyl-[acyl-carrier-protein] synthase II: GM3709_2577, GM3709_358.
Step 2: Acetoacetyl-[acp] <=> (3R)-3-Hydroxybutanoyl-[acyl-carrier protein]. (3R)-3-Hydroxybutanoyl-[acyl-carrier protein] + NADP+ <=> Acetoacetyl-[acp] + NADPH + H+ (R04533, EC 1.1.1.100). Catalysed by 3-oxoacyl-[acyl-carrier protein] reductase: GM3709_1034.
Step 3: (3R)-3-Hydroxybutanoyl-[acyl-carrier protein] <=> But-2-enoyl-[acyl-carrier protein]. (3R)-3-Hydroxybutanoyl-[acyl-carrier protein] <=> But-2-enoyl-[acyl-carrier protein] + H2O (R04428, EC 4.2.1.59). Catalysed by 3-hydroxyacyl-[acyl-carrier-protein] dehydratase: GM3709_2403.
Step 4: But-2-enoyl-[acyl-carrier protein] <=> Butyryl-[acp]. Butyryl-[acp] + NAD+ <=> But-2-enoyl-[acyl-carrier protein] + NADH + H+ (R04429, EC 1.3.1.9). Catalysed by enoyl-[acyl-carrier protein] reductase I: GM3709_2104. Alternatively: Butyryl-[acp] + NADP+ <=> But-2-enoyl-[acyl-carrier protein] + NADPH + H+ (R04430, EC 1.3.1.10). Catalysed by enoyl-[acyl-carrier protein] reductase I: GM3709_2104.
Step 5: Butyryl-[acp] + Malonyl-[acyl-carrier protein] <=> 3-Oxohexanoyl-[acp]. Butyryl-[acp] + Malonyl-[acyl-carrier protein] <=> 3-Oxohexanoyl-[acp] + CO2 + Acyl-carrier protein (R04952, EC 2.3.1.179). Catalysed by 3-oxoacyl-[acyl-carrier-protein] synthase II: GM3709_2577, GM3709_358.
Step 6: 3-Oxohexanoyl-[acp] <=> (3R)-3-Hydroxyhexanoyl-[acyl-carrier protein]. (3R)-3-Hydroxyhexanoyl-[acyl-carrier protein] + NADP+ <=> 3-Oxohexanoyl-[acp] + NADPH + H+ (R04953, EC 1.1.1.100). Catalysed by 3-oxoacyl-[acyl-carrier protein] reductase: GM3709_1034.
Step 7: (3R)-3-Hydroxyhexanoyl-[acyl-carrier protein] <=> trans-Hex-2-enoyl-[acp]. (3R)-3-Hydroxyhexanoyl-[acyl-carrier protein] <=> trans-Hex-2-enoyl-[acp] + H2O (R04954, EC 4.2.1.59). Catalysed by 3-hydroxyacyl-[acyl-carrier-protein] dehydratase: GM3709_2403.
Step 8: trans-Hex-2-enoyl-[acp] <=> Hexanoyl-[acp]. Hexanoyl-[acp] + NAD+ <=> trans-Hex-2-enoyl-[acp] + NADH + H+ (R04955, EC 1.3.1.9). Catalysed by enoyl-[acyl-carrier protein] reductase I: GM3709_2104. Alternatively: Hexanoyl-[acp] + NADP+ <=> trans-Hex-2-enoyl-[acp] + NADPH + H+ (R04956, EC 1.3.1.10). Catalysed by enoyl-[acyl-carrier protein] reductase I: GM3709_2104.
Step 9: Hexanoyl-[acp] + Malonyl-[acyl-carrier protein] <=> 3-Oxooctanoyl-[acp]. Hexanoyl-[acp] + Malonyl-[acyl-carrier protein] <=> 3-Oxooctanoyl-[acp] + CO2 + Acyl-carrier protein (R04957, EC 2.3.1.179). Catalysed by 3-oxoacyl-[acyl-carrier-protein] synthase II: GM3709_2577, GM3709_358.
Step 10: 3-Oxooctanoyl-[acp] <=> (3R)-3-Hydroxyoctanoyl-[acyl-carrier protein]. (3R)-3-Hydroxyoctanoyl-[acyl-carrier protein] + NADP+ <=> 3-Oxooctanoyl-[acp] + NADPH + H+ (R04536, EC 1.1.1.100). Catalysed by 3-oxoacyl-[acyl-carrier protein] reductase: GM3709_1034.
Step 11: (3R)-3-Hydroxyoctanoyl-[acyl-carrier protein] <=> trans-Oct-2-enoyl-[acp]. (3R)-3-Hydroxyoctanoyl-[acyl-carrier protein] <=> trans-Oct-2-enoyl-[acp] + H2O (R04537, EC 4.2.1.59). Catalysed by 3-hydroxyacyl-[acyl-carrier-protein] dehydratase: GM3709_2403.
Step 12: trans-Oct-2-enoyl-[acp] <=> Octanoyl-[acp]. Octanoyl-[acp] + NAD+ <=> trans-Oct-2-enoyl-[acp] + NADH + H+ (R04958, EC 1.3.1.9). Catalysed by enoyl-[acyl-carrier protein] reductase I: GM3709_2104. Alternatively: Octanoyl-[acp] + NADP+ <=> trans-Oct-2-enoyl-[acp] + NADPH + H+ (R04959, EC 1.3.1.10). Catalysed by enoyl-[acyl-carrier protein] reductase I: GM3709_2104.
Step 13: Octanoyl-[acp] + Malonyl-[acyl-carrier protein] <=> 3-Oxodecanoyl-[acp]. Octanoyl-[acp] + Malonyl-[acyl-carrier protein] <=> 3-Oxodecanoyl-[acp] + CO2 + Acyl-carrier protein (R04960, EC 2.3.1.179). Catalysed by 3-oxoacyl-[acyl-carrier-protein] synthase II: GM3709_2577, GM3709_358.
Step 14: 3-Oxodecanoyl-[acp] <=> (3R)-3-Hydroxydecanoyl-[acyl-carrier protein]. (3R)-3-Hydroxydecanoyl-[acyl-carrier protein] + NADP+ <=> 3-Oxodecanoyl-[acp] + NADPH (R04534, EC 1.1.1.100). Catalysed by 3-oxoacyl-[acyl-carrier protein] reductase: GM3709_1034.
Step 15: (3R)-3-Hydroxydecanoyl-[acyl-carrier protein] <=> trans-Dec-2-enoyl-[acp]. (3R)-3-Hydroxydecanoyl-[acyl-carrier protein] <=> trans-Dec-2-enoyl-[acp] + H2O (R04535, EC 4.2.1.59). Catalysed by 3-hydroxyacyl-[acyl-carrier-protein] dehydratase: GM3709_2403.
Step 16: trans-Dec-2-enoyl-[acp] <=> Decanoyl-[acp]. Decanoyl-[acp] + NAD+ <=> trans-Dec-2-enoyl-[acp] + NADH + H+ (R04961, EC 1.3.1.9). Catalysed by enoyl-[acyl-carrier protein] reductase I: GM3709_2104. Alternatively: Decanoyl-[acp] + NADP+ <=> trans-Dec-2-enoyl-[acp] + NADPH + H+ (R04962, EC 1.3.1.10). Catalysed by enoyl-[acyl-carrier protein] reductase I: GM3709_2104.
Step 17: Decanoyl-[acp] + Malonyl-[acyl-carrier protein] <=> 3-Oxododecanoyl-[acp]. Decanoyl-[acp] + Malonyl-[acyl-carrier protein] <=> 3-Oxododecanoyl-[acp] + CO2 + Acyl-carrier protein (R04963, EC 2.3.1.179). Catalysed by 3-oxoacyl-[acyl-carrier-protein] synthase II: GM3709_2577, GM3709_358.
Step 18: 3-Oxododecanoyl-[acp] <=> (3R)-3-Hydroxydodecanoyl-[acyl-carrier protein]. (3R)-3-Hydroxydodecanoyl-[acyl-carrier protein] + NADP+ <=> 3-Oxododecanoyl-[acp] + NADPH + H+ (R04964, EC 1.1.1.100). Catalysed by 3-oxoacyl-[acyl-carrier protein] reductase: GM3709_1034.
Step 19: (3R)-3-Hydroxydodecanoyl-[acyl-carrier protein] <=> trans-Dodec-2-enoyl-[acp]. (3R)-3-Hydroxydodecanoyl-[acyl-carrier protein] <=> trans-Dodec-2-enoyl-[acp] + H2O (R04965, EC 4.2.1.59). Catalysed by 3-hydroxyacyl-[acyl-carrier-protein] dehydratase: GM3709_2403.
Step 20: trans-Dodec-2-enoyl-[acp] <=> Dodecanoyl-[acyl-carrier protein]. Dodecanoyl-[acyl-carrier protein] + NAD+ <=> trans-Dodec-2-enoyl-[acp] + NADH + H+ (R04724, EC 1.3.1.9). Catalysed by enoyl-[acyl-carrier protein] reductase I: GM3709_2104. Alternatively: Dodecanoyl-[acyl-carrier protein] + NADP+ <=> trans-Dodec-2-enoyl-[acp] + NADPH + H+ (R04725, EC 1.3.1.10). Catalysed by enoyl-[acyl-carrier protein] reductase I: GM3709_2104.
Step 21: Dodecanoyl-[acyl-carrier protein] + Malonyl-[acyl-carrier protein] <=> 3-Oxotetradecanoyl-[acp]. Dodecanoyl-[acyl-carrier protein] + Malonyl-[acyl-carrier protein] <=> 3-Oxotetradecanoyl-[acp] + CO2 + Acyl-carrier protein (R04726, EC 2.3.1.179). Catalysed by 3-oxoacyl-[acyl-carrier-protein] synthase II: GM3709_2577, GM3709_358.
Step 22: 3-Oxotetradecanoyl-[acp] <=> (3R)-3-Hydroxytetradecanoyl-[acyl-carrier protein]. (3R)-3-Hydroxytetradecanoyl-[acyl-carrier protein] + NADP+ <=> 3-Oxotetradecanoyl-[acp] + NADPH + H+ (R04566, EC 1.1.1.100). Catalysed by 3-oxoacyl-[acyl-carrier protein] reductase: GM3709_1034.
Step 23: (3R)-3-Hydroxytetradecanoyl-[acyl-carrier protein] <=> trans-Tetradec-2-enoyl-[acp]. (3R)-3-Hydroxytetradecanoyl-[acyl-carrier protein] <=> trans-Tetradec-2-enoyl-[acp] + H2O (R04568, EC 4.2.1.59). Catalysed by 3-hydroxyacyl-[acyl-carrier-protein] dehydratase: GM3709_2403.
Step 24: trans-Tetradec-2-enoyl-[acp] <=> Tetradecanoyl-[acp]. Tetradecanoyl-[acp] + NAD+ <=> trans-Tetradec-2-enoyl-[acp] + NADH + H+ (R04966, EC 1.3.1.9). Catalysed by enoyl-[acyl-carrier protein] reductase I: GM3709_2104. Alternatively: Tetradecanoyl-[acp] + NADP+ <=> trans-Tetradec-2-enoyl-[acp] + NADPH + H+ (R04967, EC 1.3.1.10). Catalysed by enoyl-[acyl-carrier protein] reductase I: GM3709_2104.
Step 25: Tetradecanoyl-[acp] + Malonyl-[acyl-carrier protein] <=> 3-Oxohexadecanoyl-[acp]. Tetradecanoyl-[acp] + Malonyl-[acyl-carrier protein] <=> 3-Oxohexadecanoyl-[acp] + CO2 + Acyl-carrier protein (R04968, EC 2.3.1.179). Catalysed by 3-oxoacyl-[acyl-carrier-protein] synthase II: GM3709_2577, GM3709_358.
Step 26: 3-Oxohexadecanoyl-[acp] <=> (3R)-3-Hydroxypalmitoyl-[acyl-carrier protein]. (3R)-3-Hydroxypalmitoyl-[acyl-carrier protein] + NADP+ <=> 3-Oxohexadecanoyl-[acp] + NADPH + H+ (R04543, EC 1.1.1.100). Catalysed by 3-oxoacyl-[acyl-carrier protein] reductase: GM3709_1034.
Step 27: (3R)-3-Hydroxypalmitoyl-[acyl-carrier protein] <=> trans-Hexadec-2-enoyl-[acp]. (3R)-3-Hydroxypalmitoyl-[acyl-carrier protein] <=> trans-Hexadec-2-enoyl-[acp] + H2O (R04544, EC 4.2.1.59). Catalysed by 3-hydroxyacyl-[acyl-carrier-protein] dehydratase: GM3709_2403.
Step 28: trans-Hexadec-2-enoyl-[acp] <=> Hexadecanoyl-[acp]. Hexadecanoyl-[acp] + NAD+ <=> trans-Hexadec-2-enoyl-[acp] + NADH + H+ (R04969, EC 1.3.1.9). Catalysed by enoyl-[acyl-carrier protein] reductase I: GM3709_2104. Alternatively: Hexadecanoyl-[acp] + NADP+ <=> trans-Hexadec-2-enoyl-[acp] + NADPH + H+ (R04970, EC 1.3.1.10). Catalysed by enoyl-[acyl-carrier protein] reductase I: GM3709_2104.

Reaction sequence 2:
Step 1: CO2 + D-Ribulose 1,5-bisphosphate <=> 3-Phospho-D-glycerate. D-Ribulose 1,5-bisphosphate + CO2 + H2O <=> 2 3-Phospho-D-glycerate (R00024, EC 4.1.1.39). Catalysed by ribulose-bisphosphate carboxylase large chain: GM3709_214; ribulose-bisphosphate carboxylase small chain: GM3709_212.
Step 2: 3-Phospho-D-glycerate <=> 3-Phospho-D-glyceroyl phosphate. ATP + 3-Phospho-D-glycerate <=> ADP + 3-Phospho-D-glyceroyl phosphate (R01512, EC 2.7.2.3). Catalysed by phosphoglycerate kinase: GM3709_2214.
Step 3: 3-Phospho-D-glyceroyl phosphate <=> D-Glyceraldehyde 3-phosphate. D-Glyceraldehyde 3-phosphate + Orthophosphate + NAD+ <=> 3-Phospho-D-glyceroyl phosphate + NADH + H+ (R01061, EC 1.2.1.12, 1.2.1.59). Catalysed by glyceraldehyde 3-phosphate dehydrogenase (phosphorylating): GM3709_2495; glyceraldehyde-3-phosphate dehydrogenase (NAD(P)+) (phosphorylating): GM3709_2641. Alternatively: D-Glyceraldehyde 3-phosphate + Orthophosphate + NADP+ <=> 3-Phospho-D-glyceroyl phosphate + NADPH + H+ (R01063, EC 1.2.1.59). Catalysed by glyceraldehyde-3-phosphate dehydrogenase (NAD(P)+) (phosphorylating): GM3709_2641.
Step 4: D-Glyceraldehyde 3-phosphate <=> Glycerone phosphate (R01015, EC 5.3.1.1). Catalysed by triosephosphate isomerase (TIM): GM3709_409.
Step 5: D-Glyceraldehyde 3-phosphate + Glycerone phosphate <=> D-Fructose 1,6-bisphosphate. D-Fructose 1,6-bisphosphate <=> Glycerone phosphate + D-Glyceraldehyde 3-phosphate (R01068, EC 4.1.2.13). Catalysed by fructose-bisphosphate aldolase, class II: GM3709_197.
Step 6: D-Fructose 1,6-bisphosphate <=> D-Fructose 6-phosphate. D-Fructose 1,6-bisphosphate + H2O <=> D-Fructose 6-phosphate + Orthophosphate (R00762, EC 3.1.3.11). Catalysed by fructose-1,6-bisphosphatase I: GM3709_1607; fructose-1,6-bisphosphatase II / sedoheptulose-1,7-bisphosphatase: GM3709_3557.
Step 7: D-Fructose 6-phosphate + D-Glyceraldehyde 3-phosphate <=> D-Erythrose 4-phosphate + D-Xylulose 5-phosphate (R01067, EC 2.2.1.1). Catalysed by transketolase: GM3709_2904.
Step 8: D-Erythrose 4-phosphate + Glycerone phosphate <=> Sedoheptulose 1,7-bisphosphate. Sedoheptulose 1,7-bisphosphate <=> Glycerone phosphate + D-Erythrose 4-phosphate (R01829, EC 4.1.2.13). Catalysed by fructose-bisphosphate aldolase, class II: GM3709_197.
Step 9: From the product of step 7: D-Erythrose 4-phosphate + D-Fructose 6-phosphate <=> Sedoheptulose 7-phosphate + D-Glyceraldehyde 3-phosphate. Sedoheptulose 7-phosphate + D-Glyceraldehyde 3-phosphate <=> D-Erythrose 4-phosphate + D-Fructose 6-phosphate (R08575, EC 2.2.1.2). Catalysed by transaldolase: GM3709_844.
Step 10: From the product of step 8: Sedoheptulose 1,7-bisphosphate <=> Sedoheptulose 7-phosphate. Sedoheptulose 1,7-bisphosphate + H2O <=> Sedoheptulose 7-phosphate + Orthophosphate (R01845, EC 3.1.3.11, 3.1.3.37). Catalysed by fructose-1,6-bisphosphatase II / sedoheptulose-1,7-bisphosphatase: GM3709_3557.
Step 11: Sedoheptulose 7-phosphate + D-Glyceraldehyde 3-phosphate <=> D-Ribose 5-phosphate + D-Xylulose 5-phosphate (R01641, EC 2.2.1.1). Catalysed by transketolase: GM3709_2904.
Step 12: D-Ribose 5-phosphate <=> D-Ribulose 5-phosphate (R01056, EC 5.3.1.6). Catalysed by ribose 5-phosphate isomerase A: GM3709_1939.
Step 13: From the product of step 11: D-Xylulose 5-phosphate <=> D-Ribulose 5-phosphate. D-Ribulose 5-phosphate <=> D-Xylulose 5-phosphate (R01529, EC 5.1.3.1). Catalysed by ribulose-phosphate 3-epimerase: GM3709_1223.
Step 14: D-Ribulose 5-phosphate <=> D-Ribulose 1,5-bisphosphate. ATP + D-Ribulose 5-phosphate <=> ADP + D-Ribulose 1,5-bisphosphate (R01523, EC 2.7.1.19). Catalysed by phosphoribulokinase: GM3709_305.

Reaction sequence 3:
Step 1: beta-D-Glucose 6-phosphate <=> D-Glucono-1,5-lactone 6-phosphate. beta-D-Glucose 6-phosphate + NADP+ <=> D-Glucono-1,5-lactone 6-phosphate + NADPH + H+ (R02736, EC 1.1.1.363, 1.1.1.49). Catalysed by glucose-6-phosphate 1-dehydrogenase: GM3709_281. Alternatively: beta-D-Glucose 6-phosphate + NAD+ <=> D-Glucono-1,5-lactone 6-phosphate + NADH + H+ (R10907, EC 1.1.1.363). Catalysed by glucose-6-phosphate 1-dehydrogenase: GM3709_281.
Step 2: D-Glucono-1,5-lactone 6-phosphate <=> 6-Phospho-D-gluconate. D-Glucono-1,5-lactone 6-phosphate + H2O <=> 6-Phospho-D-gluconate (R02035, EC 3.1.1.31). Catalysed by 6-phosphogluconolactonase: GM3709_1897.
Step 3: 6-Phospho-D-gluconate <=> D-Ribulose 5-phosphate. 6-Phospho-D-gluconate + NADP+ <=> D-Ribulose 5-phosphate + CO2 + NADPH + H+ (R01528, EC 1.1.1.44). Catalysed by 6-phosphogluconate dehydrogenase: GM3709_1142. Alternatively: 6-Phospho-D-gluconate + NAD+ <=> D-Ribulose 5-phosphate + CO2 + NADH + H+ (R10221, EC 1.1.1.343). Catalysed by 6-phosphogluconate dehydrogenase: GM3709_1142.
Step 4: D-Ribulose 5-phosphate <=> D-Xylulose 5-phosphate. Reaction R01529 (GM3709_1223), as in step 13 of reaction sequence 2.
Step 5: From the product of step 3: D-Ribulose 5-phosphate <=> D-Ribose 5-phosphate. Reaction R01056 (GM3709_1939), as in step 12 of reaction sequence 2.
Step 6: D-Ribose 5-phosphate + D-Xylulose 5-phosphate <=> Sedoheptulose 7-phosphate + D-Glyceraldehyde 3-phosphate. Reaction R01641 (GM3709_2904), as in step 11 of reaction sequence 2.
Step 7: Sedoheptulose 7-phosphate + D-Glyceraldehyde 3-phosphate <=> D-Erythrose 4-phosphate + D-Fructose 6-phosphate. Reaction R08575 (GM3709_844), as in step 9 of reaction sequence 2.
Step 8: D-Erythrose 4-phosphate + D-Xylulose 5-phosphate <=> D-Fructose 6-phosphate + D-Glyceraldehyde 3-phosphate. Reaction R01067 (GM3709_2904), as in step 7 of reaction sequence 2.
Step 9: D-Fructose 6-phosphate <=> alpha-D-Glucose 6-phosphate. alpha-D-Glucose 6-phosphate <=> D-Fructose 6-phosphate (R13199, EC 5.3.1.9). Catalysed by glucose-6-phosphate isomerase: GM3709_2146.
Step 10: alpha-D-Glucose 6-phosphate <=> beta-D-Glucose 6-phosphate (R02739, EC 5.3.1.9). Catalysed by glucose-6-phosphate isomerase: GM3709_2146.

Reaction sequence 4:
Step 1: Pyruvate <=> (S)-2-Acetolactate. (S)-2-Acetolactate + CO2 <=> 2 Pyruvate (R00226, EC 2.2.1.6). Catalysed by acetolactate synthase I/II/III large subunit: GM3709_615, GM3709_799; acetolactate synthase I/III small subunit: GM3709_622.
Step 2: (S)-2-Acetolactate <=> 3-Hydroxy-3-methyl-2-oxobutanoic acid (R05071, EC 1.1.1.86). Catalysed by ketol-acid reductoisomerase: GM3709_3027.
Step 3: 3-Hydroxy-3-methyl-2-oxobutanoic acid => (R)-2,3-Dihydroxy-3-methylbutanoate. (R)-2,3-Dihydroxy-3-methylbutanoate + NADP+ <=> 3-Hydroxy-3-methyl-2-oxobutanoic acid + NADPH + H+ (R04440, EC 1.1.1.86). Catalysed by ketol-acid reductoisomerase: GM3709_3027.
Alternative to steps 2-3: (S)-2-Acetolactate => (R)-2,3-Dihydroxy-3-methylbutanoate. (R)-2,3-Dihydroxy-3-methylbutanoate + NADP+ <=> (S)-2-Acetolactate + NADPH + H+ (R04439, EC 1.1.1.86). Catalysed by ketol-acid reductoisomerase: GM3709_3027.
Step 4: (R)-2,3-Dihydroxy-3-methylbutanoate <=> 3-Methyl-2-oxobutanoic acid. (R)-2,3-Dihydroxy-3-methylbutanoate <=> 3-Methyl-2-oxobutanoic acid + H2O (R04441, EC 4.2.1.9). Catalysed by dihydroxy-acid dehydratase: GM3709_3197.
Step 5: 3-Methyl-2-oxobutanoic acid <=> L-Valine. L-Valine + 2-Oxoglutarate <=> 3-Methyl-2-oxobutanoic acid + L-Glutamate (R01214, EC 2.6.1.42). Catalysed by branched-chain amino acid aminotransferase: GM3709_1769.
Step 6: New starting compound: 2-Oxobutanoate <=> (S)-2-Aceto-2-hydroxybutanoate. Pyruvate + 2-Oxobutanoate <=> (S)-2-Aceto-2-hydroxybutanoate + CO2 (R08648, EC 2.2.1.6). Catalysed by acetolactate synthase I/II/III large subunit: GM3709_615, GM3709_799; acetolactate synthase I/III small subunit: GM3709_622.
Step 7: (S)-2-Aceto-2-hydroxybutanoate <=> (R)-3-Hydroxy-3-methyl-2-oxopentanoate (R05069, EC 1.1.1.86). Catalysed by ketol-acid reductoisomerase: GM3709_3027.
Step 8: (R)-3-Hydroxy-3-methyl-2-oxopentanoate => (R)-2,3-Dihydroxy-3-methylpentanoate. (R)-2,3-Dihydroxy-3-methylpentanoate + NADP+ <=> (R)-3-Hydroxy-3-methyl-2-oxopentanoate + NADPH + H+ (R05068, EC 1.1.1.86). Catalysed by ketol-acid reductoisomerase: GM3709_3027.
Step 9: (R)-2,3-Dihydroxy-3-methylpentanoate <=> (S)-3-Methyl-2-oxopentanoic acid. (R)-2,3-Dihydroxy-3-methylpentanoate <=> (S)-3-Methyl-2-oxopentanoic acid + H2O (R05070, EC 4.2.1.9). Catalysed by dihydroxy-acid dehydratase: GM3709_3197.
Step 10: (S)-3-Methyl-2-oxopentanoic acid <=> L-Isoleucine. L-Isoleucine + 2-Oxoglutarate <=> (S)-3-Methyl-2-oxopentanoic acid + L-Glutamate (R02199, EC 2.6.1.42). Catalysed by branched-chain amino acid aminotransferase: GM3709_1769.

Reaction sequence 5:
Step 1: 5-Phospho-alpha-D-ribose 1-diphosphate + L-Glutamine <=> 5-Phosphoribosylamine. 5-Phosphoribosylamine + Diphosphate + L-Glutamate <=> L-Glutamine + 5-Phospho-alpha-D-ribose 1-diphosphate + H2O (R01072, EC 2.4.2.14). Catalysed by amidophosphoribosyltransferase: GM3709_3623.
Step 2: 5-Phosphoribosylamine <=> 5'-Phosphoribosylglycinamide. ATP + 5-Phosphoribosylamine + Glycine <=> ADP + Orthophosphate + 5'-Phosphoribosylglycinamide (R04144, EC 6.3.4.13). Catalysed by phosphoribosylamine---glycine ligase: GM3709_2620.
Step 3: 5'-Phosphoribosylglycinamide <=> 5'-Phosphoribosyl-N-formylglycinamide. 10-Formyltetrahydrofolate + 5'-Phosphoribosylglycinamide <=> Tetrahydrofolate + 5'-Phosphoribosyl-N-formylglycinamide (R04325, EC 2.1.2.2). Catalysed by phosphoribosylglycinamide formyltransferase 1: GM3709_3364.
Step 4: 5'-Phosphoribosyl-N-formylglycinamide <=> 2-(Formamido)-N1-(5'-phosphoribosyl)acetamidine. ATP + 5'-Phosphoribosyl-N-formylglycinamide + L-Glutamine + H2O <=> ADP + Orthophosphate + 2-(Formamido)-N1-(5'-phosphoribosyl)acetamidine + L-Glutamate (R04463, EC 6.3.5.3). Catalysed by phosphoribosylformylglycinamidine synthase subunit PurS: GM3709_2081; phosphoribosylformylglycinamidine synthase subunit PurQ / glutaminase: GM3709_2082; phosphoribosylformylglycinamidine synthase subunit PurL: GM3709_2730.
Step 5: 2-(Formamido)-N1-(5'-phosphoribosyl)acetamidine <=> Aminoimidazole ribotide. ATP + 2-(Formamido)-N1-(5'-phosphoribosyl)acetamidine <=> ADP + Orthophosphate + Aminoimidazole ribotide (R04208, EC 6.3.3.1). Catalysed by phosphoribosylformylglycinamidine cyclo-ligase: GM3709_1348.
Step 6: Aminoimidazole ribotide <=> 5-Carboxyamino-1-(5-phospho-D-ribosyl)imidazole. ATP + Aminoimidazole ribotide + HCO3- <=> ADP + Orthophosphate + 5-Carboxyamino-1-(5-phospho-D-ribosyl)imidazole (R07404, EC 6.3.4.18). Catalysed by 5-(carboxyamino)imidazole ribonucleotide synthase: GM3709_361.
Step 7: 5-Carboxyamino-1-(5-phospho-D-ribosyl)imidazole <=> 1-(5-Phospho-D-ribosyl)-5-amino-4-imidazolecarboxylate (R07405, EC 5.4.99.18). Catalysed by 5-(carboxyamino)imidazole ribonucleotide mutase: GM3709_3151.
Step 8: 1-(5-Phospho-D-ribosyl)-5-amino-4-imidazolecarboxylate <=> 1-(5'-Phosphoribosyl)-5-amino-4-(N-succinocarboxamide)-imidazole. ATP + 1-(5-Phospho-D-ribosyl)-5-amino-4-imidazolecarboxylate + L-Aspartate <=> ADP + Orthophosphate + 1-(5'-Phosphoribosyl)-5-amino-4-(N-succinocarboxamide)-imidazole (R04591, EC 6.3.2.6). Catalysed by phosphoribosylaminoimidazole-succinocarboxamide synthase: GM3709_1679.
Step 9: 1-(5'-Phosphoribosyl)-5-amino-4-(N-succinocarboxamide)-imidazole <=> 1-(5'-Phosphoribosyl)-5-amino-4-imidazolecarboxamide. 1-(5'-Phosphoribosyl)-5-amino-4-(N-succinocarboxamide)-imidazole <=> Fumarate + 1-(5'-Phosphoribosyl)-5-amino-4-imidazolecarboxamide (R04559, EC 4.3.2.2). Catalysed by adenylosuccinate lyase: GM3709_206.
Step 10: 1-(5'-Phosphoribosyl)-5-amino-4-imidazolecarboxamide <=> 1-(5'-Phosphoribosyl)-5-formamido-4-imidazolecarboxamide. 10-Formyltetrahydrofolate + 1-(5'-Phosphoribosyl)-5-amino-4-imidazolecarboxamide <=> Tetrahydrofolate + 1-(5'-Phosphoribosyl)-5-formamido-4-imidazolecarboxamide (R04560, EC 2.1.2.3). Catalysed by phosphoribosylaminoimidazolecarboxamide formyltransferase / IMP cyclohydrolase: GM3709_2705.
Step 11: 1-(5'-Phosphoribosyl)-5-formamido-4-imidazolecarboxamide <=> IMP. IMP + H2O <=> 1-(5'-Phosphoribosyl)-5-formamido-4-imidazolecarboxamide (R01127, EC 3.5.4.10). Catalysed by phosphoribosylaminoimidazolecarboxamide formyltransferase / IMP cyclohydrolase: GM3709_2705.

Reaction sequence 6:
Step 1: alpha-D-Glucose <=> alpha-D-Glucose 6-phosphate. ATP + alpha-D-Glucose <=> ADP + alpha-D-Glucose 6-phosphate (R01786, EC 2.7.1.2). Catalysed by glucokinase: GM3709_2768.
Step 2: alpha-D-Glucose 6-phosphate <=> D-Fructose 6-phosphate. Reaction R13199 (GM3709_2146), as in step 9 of reaction sequence 3.
Step 3: D-Fructose 6-phosphate <=> D-Fructose 1,6-bisphosphate. ATP + D-Fructose 6-phosphate <=> ADP + D-Fructose 1,6-bisphosphate (R00756, EC 2.7.1.11). Catalysed by ATP-dependent phosphofructokinase / diphosphate-dependent phosphofructokinase: GM3709_968.
Step 4: D-Fructose 1,6-bisphosphate <=> Glycerone phosphate + D-Glyceraldehyde 3-phosphate. Reaction R01068 (GM3709_197), as in step 5 of reaction sequence 2.
Step 5: Glycerone phosphate <=> D-Glyceraldehyde 3-phosphate. Reaction R01015 (GM3709_409), as in step 4 of reaction sequence 2.
Step 6: D-Glyceraldehyde 3-phosphate <=> 3-Phospho-D-glyceroyl phosphate. Reaction R01061 (GM3709_2495, GM3709_2641), as in step 3 of reaction sequence 2. Alternatively: Reaction R01063 (GM3709_2641), as in step 3 of reaction sequence 2.
Step 7: 3-Phospho-D-glyceroyl phosphate <=> 3-Phospho-D-glycerate. Reaction R01512 (GM3709_2214), as in step 2 of reaction sequence 2.
Step 8: 3-Phospho-D-glycerate <=> 2-Phospho-D-glycerate. 2-Phospho-D-glycerate <=> 3-Phospho-D-glycerate (R01518, EC 5.4.2.12). Catalysed by 2,3-bisphosphoglycerate-independent phosphoglycerate mutase: GM3709_620.
Step 9: 2-Phospho-D-glycerate <=> Phosphoenolpyruvate. 2-Phospho-D-glycerate <=> Phosphoenolpyruvate + H2O (R00658, EC 4.2.1.11). Catalysed by enolase 1/2/3: GM3709_2588.
Step 10: Phosphoenolpyruvate <=> Pyruvate. ATP + Pyruvate <=> ADP + Phosphoenolpyruvate (R00200, EC 2.7.1.40). Catalysed by pyruvate kinase: GM3709_3046.

Reaction sequence 7 (genes listed for only part of it):
Step 1: Geranylgeranyl diphosphate <=> Prephytoene diphosphate. 2 Geranylgeranyl diphosphate <=> Diphosphate + Prephytoene diphosphate (R02065, EC 2.5.1.32). Catalysed by 15-cis-phytoene synthase: GM3709_530.
Step 2: Prephytoene diphosphate <=> 15-cis-Phytoene. Prephytoene diphosphate <=> Diphosphate + 15-cis-Phytoene (R04218, EC 2.5.1.32). Catalysed by 15-cis-phytoene synthase: GM3709_530.
Step 3: 15-cis-Phytoene <=> 15,9'-dicis-Phytofluene. 15-cis-Phytoene + Plastoquinone <=> 15,9'-dicis-Phytofluene + Plastoquinol (R09653, EC 1.3.5.5). Catalysed by 15-cis-phytoene desaturase: GM3709_531.
Step 4: 15,9'-dicis-Phytofluene <=> 9,15,9'-tricis-zeta-Carotene. 15,9'-dicis-Phytofluene + Plastoquinone <=> 9,15,9'-tricis-zeta-Carotene + Plastoquinol (R09654, EC 1.3.5.5). Catalysed by 15-cis-phytoene desaturase: GM3709_531.
Step 5: 9,15,9'-tricis-zeta-Carotene <=> 9,9'-dicis-zeta-Carotene (R09655, EC 5.2.1.12). Catalysed by zeta-carotene isomerase: GM3709_518.
Step 6: 9,9'-dicis-zeta-Carotene <=> 7,9,9'-tricis-Neurosporene. 9,9'-dicis-zeta-Carotene + Quinone <=> 7,9,9'-tricis-Neurosporene + Hydroquinone (R09656, EC 1.3.5.6). Catalysed by zeta-carotene desaturase: GM3709_2071.
Step 7: 7,9,9'-tricis-Neurosporene <=> 7,9,7',9'-tetracis-Lycopene. 7,9,9'-tricis-Neurosporene + Quinone <=> 7,9,7',9'-tetracis-Lycopene + Hydroquinone (R09658, EC 1.3.5.6). Catalysed by zeta-carotene desaturase: GM3709_2071.
Step 8: 7,9,7',9'-tetracis-Lycopene <=> Lycopene (R07512, EC 5.2.1.13). Catalysed by prolycopene isomerase: GM3709_1160.
Step 9: From the product of step 2: 15-cis-Phytoene <=> all-trans-Phytofluene. Reaction R09692. No gene is listed for this step.
Step 10: all-trans-Phytofluene <=> all-trans-zeta-Carotene. all-trans-Phytofluene + Acceptor <=> all-trans-zeta-Carotene + Reduced acceptor (R04787, EC 1.3.5.5). Catalysed by 15-cis-phytoene desaturase: GM3709_531.
Step 11: all-trans-zeta-Carotene <=> all-trans-Neurosporene. all-trans-zeta-Carotene + Reduced acceptor + Oxygen <=> all-trans-Neurosporene + 2 H2O + Acceptor (R04798, EC 1.3.5.6). Catalysed by zeta-carotene desaturase: GM3709_2071.
Step 12: all-trans-Neurosporene <=> Lycopene. all-trans-Neurosporene + Reduced acceptor + Oxygen <=> Lycopene + Acceptor + 2 H2O (R04800, EC 1.3.5.6). Catalysed by zeta-carotene desaturase: GM3709_2071.

Reaction sequence 8:
Step 1: L-Glutamate <=> L-Glutamyl-tRNA(Glu). tRNA(Glu) + L-Glutamate + ATP <=> L-Glutamyl-tRNA(Glu) + Diphosphate + AMP (R05578, EC 6.1.1.17). Catalysed by glutamyl-tRNA synthetase: GM3709_2376.
Step 2: L-Glutamyl-tRNA(Glu) <=> (S)-4-Amino-5-oxopentanoate. L-Glutamyl-tRNA(Glu) + NADPH + H+ <=> (S)-4-Amino-5-oxopentanoate + tRNA(Glu) + NADP+ (R04109, EC 1.2.1.70). Catalysed by glutamyl-tRNA reductase: GM3709_1228.
Step 3: (S)-4-Amino-5-oxopentanoate <=> 5-Aminolevulinate. 5-Aminolevulinate <=> (S)-4-Amino-5-oxopentanoate (R02272, EC 5.4.3.8). Catalysed by glutamate-1-semialdehyde 2,1-aminomutase: GM3709_2646.
Step 4: 5-Aminolevulinate <=> Porphobilinogen. 2 5-Aminolevulinate <=> Porphobilinogen + 2 H2O (R00036, EC 4.2.1.24). Catalysed by porphobilinogen synthase: GM3709_1022.
Step 5: Porphobilinogen <=> Hydroxymethylbilane. 4 Porphobilinogen + H2O <=> Hydroxymethylbilane + 4 Ammonia (R00084, EC 2.5.1.61). Catalysed by hydroxymethylbilane synthase: GM3709_1858.
Step 6: Hydroxymethylbilane <=> Uroporphyrinogen III. Hydroxymethylbilane <=> Uroporphyrinogen III + H2O (R03165, EC 4.2.1.75). Catalysed by uroporphyrinogen-III synthase: GM3709_2194.
Step 7: Uroporphyrinogen III <=> Coproporphyrinogen III. Uroporphyrinogen III <=> Coproporphyrinogen III + 4 CO2 (R03197, EC 4.1.1.37). Catalysed by uroporphyrinogen decarboxylase: GM3709_1525.
Step 8: Coproporphyrinogen III <=> Protoporphyrinogen IX. Coproporphyrinogen III + Oxygen <=> Protoporphyrinogen IX + 2 CO2 + 2 H2O (R03220, EC 1.3.3.3). Catalysed by coproporphyrinogen III oxidase: GM3709_1535, GM3709_1623.
Step 9: Protoporphyrinogen IX <=> Protoporphyrin. Protoporphyrinogen IX + 3 Acceptor <=> Protoporphyrin + 3 Reduced acceptor (R12605, EC 1.3.99.-). Catalysed by protoporphyrinogen IX oxidase: GM3709_1789.
Step 10: Protoporphyrin <=> Heme. Protoporphyrin + Fe2+ <=> Heme + 2 H+ (R00310, EC 4.98.1.1). Catalysed by protoporphyrin/coproporphyrin ferrochelatase: GM3709_616, GM3709_995.

Reaction sequence 9:
Step 1: D-Glyceraldehyde 3-phosphate + Pyruvate <=> 1-Deoxy-D-xylulose 5-phosphate. Pyruvate + D-Glyceraldehyde 3-phosphate <=> 1-Deoxy-D-xylulose 5-phosphate + CO2 (R05636, EC 2.2.1.7). Catalysed by 1-deoxy-D-xylulose-5-phosphate synthase: GM3709_1976.
Step 2: 1-Deoxy-D-xylulose 5-phosphate <=> 2-C-Methyl-D-erythritol 4-phosphate. 2-C-Methyl-D-erythritol 4-phosphate + NADP+ <=> 1-Deoxy-D-xylulose 5-phosphate + NADPH + H+ (R05688, EC 1.1.1.267). Catalysed by 1-deoxy-D-xylulose-5-phosphate reductoisomerase: GM3709_3363.
Step 3: 2-C-Methyl-D-erythritol 4-phosphate <=> 4-(Cytidine 5'-diphospho)-2-C-methyl-D-erythritol. 2-C-Methyl-D-erythritol 4-phosphate + CTP <=> 4-(Cytidine 5'-diphospho)-2-C-methyl-D-erythritol + Diphosphate (R05633, EC 2.7.7.60). Catalysed by 2-C-methyl-D-erythritol 4-phosphate cytidylyltransferase: GM3709_1713.
Step 4: 4-(Cytidine 5'-diphospho)-2-C-methyl-D-erythritol <=> 2-Phospho-4-(cytidine 5'-diphospho)-2-C-methyl-D-erythritol. 4-(Cytidine 5'-diphospho)-2-C-methyl-D-erythritol + ATP <=> 2-Phospho-4-(cytidine 5'-diphospho)-2-C-methyl-D-erythritol + ADP (R05634, EC 2.7.1.148). Catalysed by 4-diphosphocytidyl-2-C-methyl-D-erythritol kinase: GM3709_912.
Step 5: 2-Phospho-4-(cytidine 5'-diphospho)-2-C-methyl-D-erythritol <=> 2-C-Methyl-D-erythritol 2,4-cyclodiphosphate. 2-Phospho-4-(cytidine 5'-diphospho)-2-C-methyl-D-erythritol <=> 2-C-Methyl-D-erythritol 2,4-cyclodiphosphate + CMP (R05637, EC 4.6.1.12). Catalysed by 2-C-methyl-D-erythritol 2,4-cyclodiphosphate synthase: GM3709_3281.
Step 6: 2-C-Methyl-D-erythritol 2,4-cyclodiphosphate <=> 1-Hydroxy-2-methyl-2-butenyl 4-diphosphate. 2-C-Methyl-D-erythritol 2,4-cyclodiphosphate + 2 Reduced ferredoxin <=> 1-Hydroxy-2-methyl-2-butenyl 4-diphosphate + H2O + 2 Oxidized ferredoxin (R08689, EC 1.17.7.1). Catalysed by (E)-4-hydroxy-3-methylbut-2-enyl-diphosphate synthase: GM3709_2072. Alternatively: 1-Hydroxy-2-methyl-2-butenyl 4-diphosphate + H2O + Oxidized flavodoxin <=> 2-C-Methyl-D-erythritol 2,4-cyclodiphosphate + Reduced flavodoxin (R10859, EC 1.17.7.3). Catalysed by (E)-4-hydroxy-3-methylbut-2-enyl-diphosphate synthase: GM3709_2072.
Step 7: 1-Hydroxy-2-methyl-2-butenyl 4-diphosphate <=> Isopentenyl diphosphate. 1-Hydroxy-2-methyl-2-butenyl 4-diphosphate + 2 Reduced ferredoxin + 2 H+ <=> Isopentenyl diphosphate + 2 Oxidized ferredoxin + H2O (R05884, EC 1.17.7.4). Catalysed by 4-hydroxy-3-methylbut-2-en-1-yl diphosphate reductase: GM3709_362.
Step 8: Isopentenyl diphosphate <=> Dimethylallyl diphosphate (R01123, EC 5.3.3.2). Catalysed by isopentenyl-diphosphate Delta-isomerase: GM3709_1977.

Reaction sequence 10:
Step 1: L-Aspartate <=> 4-Phospho-L-aspartate. ATP + L-Aspartate <=> ADP + 4-Phospho-L-aspartate (R00480, EC 2.7.2.4). Catalysed by aspartate kinase: GM3709_2623.
Step 2: 4-Phospho-L-aspartate <=> L-Aspartate 4-semialdehyde. L-Aspartate 4-semialdehyde + Orthophosphate + NADP+ <=> 4-Phospho-L-aspartate + NADPH + H+ (R02291, EC 1.2.1.11). Catalysed by aspartate-semialdehyde dehydrogenase: GM3709_491.
Step 3: L-Aspartate 4-semialdehyde <=> (2S,4S)-4-Hydroxy-2,3,4,5-tetrahydrodipicolinate. L-Aspartate 4-semialdehyde + Pyruvate <=> (2S,4S)-4-Hydroxy-2,3,4,5-tetrahydrodipicolinate + H2O (R10147, EC 4.3.3.7). Catalysed by 4-hydroxy-tetrahydrodipicolinate synthase: GM3709_492.
Step 4: (2S,4S)-4-Hydroxy-2,3,4,5-tetrahydrodipicolinate <=> 2,3,4,5-Tetrahydrodipicolinate. 2,3,4,5-Tetrahydrodipicolinate + NAD+ + H2O <=> (2S,4S)-4-Hydroxy-2,3,4,5-tetrahydrodipicolinate + NADH + H+ (R04198, EC 1.17.1.8). Catalysed by 4-hydroxy-tetrahydrodipicolinate reductase: GM3709_1087. Alternatively: 2,3,4,5-Tetrahydrodipicolinate + NADP+ + H2O <=> (2S,4S)-4-Hydroxy-2,3,4,5-tetrahydrodipicolinate + NADPH + H+ (R04199, EC 1.17.1.8). Catalysed by 4-hydroxy-tetrahydrodipicolinate reductase: GM3709_1087.

This pathway is Metabolic pathways - Geminocystis sp. NIES-3709.
KEGG pathway gen01100
Class: Pathway map
